limonene degradation IV (anaerobic) in an organism or community that the file does not name
Subsystem of Faecimonas_gallistercoris_corn_gapFilled_adapted (ParkinsonLab/Chicken_microbiome), a genome-scale metabolic model of an organism or community that the file does not name. It holds 23 reactions and 1 gene.

- H2O + NADP + 2,5-Dioxopentanoate <-> 2 H+ + NADPH + 2-Oxoglutarate in the cytosol. 2,5-dioxopentanoate:NADP+ 5-oxidoreductase (EC 1.2.1.26), encoded by k141_318_11083_9659.
- H2O + NAD + Acetaldehyde -> 2 H+ + NADH + Acetate in the cytosol. Acetaldehyde:NAD+ oxidoreductase (EC 1.2.1.5), encoded by k141_318_11083_9659.
- 2 H+ + NADH + beta-Alanine <-> H2O + NAD + 3-Aminopropanal in the cytosol. 3-aminopropanal:NAD+ oxidoreductase (EC 1.2.1.5), encoded by k141_318_11083_9659.
- H2O + NAD + D-Glyceraldehyde -> 2 H+ + NADH + Glycerate in the cytosol. D-Glyceraldehyde:NAD+ oxidoreductase (EC 1.2.1.3, 1.1.1.70), encoded by k141_318_11083_9659.
- H2O + NADP + 4-Aminobutanal -> 2 H+ + NADPH + GABA in the cytosol. 4-Aminobutyraldehyde:NAD+ oxidoreductase (EC 1.2.1.3, 1.1.1.70), encoded by k141_318_11083_9659.
- H2O + NAD + 4-Aminobutanal -> 2 H+ + NADH + GABA in the cytosol. 4-aminobutanal:NAD+ 1-oxidoreductase (EC 1.2.1.19, 1.5.1.35), encoded by k141_318_11083_9659.
- H2O + NAD + Indoleacetaldehyde <-> 2 H+ + NADH + Indoleacetate in the cytosol. Indole-3-acetaldehyde:NAD+ oxidoreductase (EC 1.2.1.3, 1.1.1.70), encoded by k141_318_11083_9659.
- H2O + NAD + 2-Propyn-1-al <-> 2 H+ + NADH + Propynoate in the cytosol. 2-Propyn-1-al:NAD+ oxidoreductase (EC 1.2.1.3, 1.1.1.70), encoded by k141_318_11083_9659.
- 2 H2O + NAD + Glucurone -> 3 H+ + NADH + D-Glucarate in the cytosol. D-Glucuronolactone:NAD+ oxidoreductase (EC 1.2.1.3, 1.1.1.70), encoded by k141_318_11083_9659.
- H2O + NAD + 4-Trimethylammoniobutanal <-> 2 H+ + NADH + gamma-butyrobetaine in the cytosol. 4-Trimethylammoniobutanal:NAD+ 1-oxidoreductase (EC 1.2.1.3, 1.1.1.70), encoded by k141_318_11083_9659.
- H2O + NAD + Protocatechuatealdehyde <-> 2 H+ + NADH + Homoprotocatechuate in the cytosol. 3,4-Dihydroxyphenylacetaldehyde:NAD+ oxidoreductase (EC 1.2.1.29), encoded by k141_318_11083_9659.
- H2O + NAD + 3-Oxo-2-methylpropanoate <-> 2 H+ + NADH + Methylmalonate in the cytosol. (S)-Methylmalonate semialdehyde:NAD+ oxidoreductase (EC 1.2.1.3, 1.1.1.70), encoded by k141_318_11083_9659.
- H2O + NAD + Imidazole acetaldehyde <-> 2 H+ + NADH + 4-Imidazoleacetate in the cytosol. Imidazole acetaldehyde:NAD+ oxidoreductase (EC 1.2.1.3, 1.1.1.70), encoded by k141_318_11083_9659.
- H2O + NAD + 3alpha,7alpha-Dihydroxy-5beta-cholestan-26-al <-> 2 H+ + NADH + 3alpha,7alpha-Dihydroxy-5beta-cholestanate in the cytosol. 3alpha,7alpha-Dihydroxy-5beta-cholestan-26-al:NAD+ oxidoreductase (EC 1.2.1.3, 1.1.1.70), encoded by k141_318_11083_9659.
- H2O + NAD + 3,4-Dihydroxymandelaldehyde <-> 2 H+ + NADH + Dihydroxymandelic acid in the cytosol. 3,4-Dihydroxymandelaldehyde:NAD+ oxidoreductase (EC 1.2.1.5), encoded by k141_318_11083_9659.
- H2O + NAD + 3-Methoxy-4-hydroxyphenylglycolaldehyde <-> 2 H+ + NADH + Vanillylmandelic acid in the cytosol. 3-Methoxy-4-hydroxyphenylglycolaldehyde:NAD+ oxidoreductase (EC 1.2.1.5), encoded by k141_318_11083_9659.
- H2O + NAD + 5-Hydroxyindoleacetaldehyde <-> 2 H+ + NADH + 5-Hydroxyindoleacetate in the cytosol. 5-Hydroxyindoleacetaldehyde:NAD+ oxidoreductase (EC 1.2.1.3, 1.1.1.70), encoded by k141_318_11083_9659.
- H2O + NAD + N4-Acetylaminobutanal <-> 2 H+ + NADH + 4-Acetamidobutanoate in the cytosol. N4-Acetylaminobutanal:NAD+ oxidoreductase (EC 1.2.1.3, 1.1.1.70), encoded by k141_318_11083_9659.
- H2O + NAD + 2-Chloroethanal <-> 2 H+ + NADH + Chloroacetic acid in the cytosol. Chloroacetaldehyde:NAD+ oxidoreductase (EC 1.2.1.3, 1.1.1.70), encoded by k141_318_11083_9659.
- H2O + NAD + Perillaldehyde <-> 2 H+ + NADH + Perillic acid in the cytosol. Aldehyde:NAD+ oxidoreductase (EC 1.2.1.3, 1.1.1.70), encoded by k141_318_11083_9659.
- H2O + NAD + octanal <-> 2 H+ + NADH + octanoate in the cytosol. 1-octanal dehydrogenase (NAD+) (EC 1.2.1.3, 1.1.1.70), encoded by k141_318_11083_9659.
- H2O + NAD + 1-Octanal <-> 2 H+ + NADH + octanoate in the cytosol. fatty aldehyde dehydrogenase (EC 1.2.1.3, 1.1.1.70), encoded by k141_318_11083_9659.
- H2O + NAD + 3-Butyn-1-al <-> 2 H+ + NADH + 3-Butynoate in the cytosol. 3-Butyn-1-al:NAD+ oxidoreductase (EC 1.2.1.3, 1.1.1.70), encoded by k141_318_11083_9659.